A KEGG organism pathway
Organism: Virgibacillus salidurans (Prokaryotes > Bacteria > Bacilli > Virgibacillus) (part 7 of 7)
Derived from the reference map by orthology, which does not show that the pathway is active here.

[Further reactions]
  N-Acetyl-D-glucosamine 6-phosphate <=> N-Acetylmuramic acid 6-phosphate. (R)-Lactate + N-Acetyl-D-glucosamine 6-phosphate <=> N-Acetylmuramic acid 6-phosphate + H2O (R08555, EC 4.2.1.126). Catalysed by N-acetylmuramic acid 6-phosphate etherase: murQ (KFZ58_13375), murQ (KFZ58_17350).
  CDP-diacylglycerol <=> Phosphatidylglycerophosphate. CDP-diacylglycerol + sn-Glycerol 3-phosphate <=> CMP + Phosphatidylglycerophosphate (R01801, EC 2.7.8.5). Catalysed by CDP-diacylglycerol---glycerol-3-phosphate 3-phosphatidyltransferase: pgsA (KFZ58_09155).
  Cardiolipin <=> Phosphatidylglycerol. 2 Phosphatidylglycerol <=> Cardiolipin + Glycerol (R07390, EC 2.7.8.-). Catalysed by cardiolipin synthase A/B: cls (KFZ58_17280).
  D-Glucose 6-phosphate <=> D-Glucose. ATP + D-Glucose <=> ADP + D-Glucose 6-phosphate (R00299, EC 2.7.1.2). Catalysed by glucokinase: KFZ58_10390.
  D-Glucose 6-phosphate <=> D-Fructose 6-phosphate (R00771, EC 5.3.1.9). Catalysed by glucose-6-phosphate isomerase: KFZ58_12060.
  D-Glucose 6-phosphate <=> 1D-myo-Inositol 3-phosphate (R07324, EC 5.5.1.4). Catalysed by myo-inositol-1-phosphate synthase: KFZ58_15405.
  D-Ornithine <=> 5-Amino-2-oxopentanoic acid. D-Ornithine + 2-Oxo acid <=> 5-Amino-2-oxopentanoic acid + D-Amino acid (R02459, EC 2.6.1.21). Catalysed by D-alanine transaminase: dat.
  Glutathione <=> Cys-Gly. Glutathione + H2O <=> Cys-Gly + L-Glutamate (R00494, EC 3.4.19.13). Catalysed by gamma-glutamyltranspeptidase / glutathione hydrolase: ggt (KFZ58_13565), ggt (KFZ58_16435).
  Glutathione <=> (5-L-Glutamyl)-L-amino acid. Glutathione + L-Amino acid <=> Cys-Gly + (5-L-Glutamyl)-L-amino acid (R01262, EC 2.3.2.2). Catalysed by gamma-glutamyltranspeptidase / glutathione hydrolase: ggt.
  R-S-Glutathione <=> R-S-Cysteinylglycine. R-S-Glutathione + H2O <=> R-S-Cysteinylglycine + L-Glutamate (R03916, EC 2.3.2.2). Catalysed by gamma-glutamyltranspeptidase / glutathione hydrolase: ggt.
  Glutathione disulfide <=> Glutathione. 2 Glutathione + NADP+ <=> Glutathione disulfide + NADPH + H+ (R00115, EC 1.8.1.7). Catalysed by glutathione reductase (NADPH): KFZ58_05445.
  Glutathione disulfide <=> Glutathione. Hydrogen peroxide + 2 Glutathione <=> Glutathione disulfide + 2 H2O (R00274, EC 1.11.1.9). Catalysed by glutathione peroxidase: KFZ58_03345.
  Nitroalkane <=> Nitrite. Ethylnitronate + Oxygen + Reduced FMN <=> Acetaldehyde + Nitrite + FMN + H2O (R00025, EC 1.13.12.16). Catalysed by nitronate monooxygenase: KFZ58_13950, KFZ58_17445.
  (R)-Malate <=> Pyruvate. (R)-Malate + NAD+ <=> Pyruvate + CO2 + NADH + H+ (R00215, EC 1.1.1.83). Catalysed by tartrate dehydrogenase/decarboxylase / D-malate dehydrogenase: KFZ58_05855, KFZ58_06035, KFZ58_06265, KFZ58_07530.
  4-Hydroxy-2-oxoglutarate <=> Glyoxylate. 4-Hydroxy-2-oxoglutarate <=> Pyruvate + Glyoxylate (R00470, EC 4.1.3.42). Catalysed by 2-dehydro-3-deoxyphosphogluconate aldolase / (4S)-4-hydroxy-2-oxoglutarate aldolase: KFZ58_14380.
  L-Asparagine <=> L-Aspartate. L-Asparagine + H2O <=> L-Aspartate + Ammonia (R00485, EC 3.5.1.1). Catalysed by L-asparaginase: KFZ58_09795.
  L-Asparagine <=> L-Aspartate. ATP + L-Aspartate + L-Glutamine + H2O <=> AMP + Diphosphate + L-Asparagine + L-Glutamate (R00578, EC 6.3.5.4). Catalysed by asparagine synthase (glutamine-hydrolysing): asnB (KFZ58_05590), asnB (KFZ58_07660).
  ITP <=> IDP. ITP + H2O <=> IDP + Orthophosphate (R00719, EC 3.6.1.73). Catalysed by inosine/xanthosine triphosphatase: KFZ58_11810.
  ITP <=> IMP. ITP + H2O <=> IMP + Diphosphate (R00720, EC 3.6.1.66). Catalysed by XTP/dITP diphosphohydrolase: KFZ58_11215.
  ITP <=> IDP. ATP + IDP <=> ADP + ITP (R00722, EC 2.7.4.6). Catalysed by nucleoside-diphosphate kinase: ndk.
  Ethanol <=> Acetaldehyde. Ethanol + NAD+ <=> Acetaldehyde + NADH + H+ (R00754, EC 1.1.1.1). Catalysed by alcohol dehydrogenase: KFZ58_03980; S-(hydroxymethyl)glutathione dehydrogenase / alcohol dehydrogenase: KFZ58_02290.
  Maltose 6'-phosphate <=> D-Glucose 6-phosphate. H2O + Maltose 6'-phosphate <=> D-Glucose + D-Glucose 6-phosphate (R00838, EC 3.2.1.122). Catalysed by maltose-6'-phosphate glucosidase: KFZ58_14965.
  D-Sorbitol <=> D-Fructose. D-Sorbitol + NAD+ <=> D-Fructose + NADH + H+ (R00875, EC 1.1.1.14). Catalysed by L-iditol 2-dehydrogenase: KFZ58_05795, KFZ58_05810.
  D-Ribose <=> D-Ribose 5-phosphate. ATP + D-Ribose <=> ADP + D-Ribose 5-phosphate (R01051, EC 2.7.1.15). Catalysed by ribokinase: rbsK (KFZ58_14920).
  ADP-ribose <=> D-Ribose 5-phosphate. ADP-ribose + H2O <=> AMP + D-Ribose 5-phosphate (R01054, EC 3.6.1.13, 3.6.1.-). Catalysed by ADP-ribose diphosphatase: KFZ58_10000.
  Butanal <=> Butanoyl-CoA. Butanal + CoA + NAD+ <=> Butanoyl-CoA + NADH + H+ (R01172, EC 1.2.1.10, 1.2.1.87). Catalysed by acetaldehyde/propanal dehydrogenase: KFZ58_14505.
  Butanoylphosphate <=> Butanoyl-CoA. Butanoyl-CoA + Orthophosphate <=> CoA + Butanoylphosphate (R01174, EC 2.3.1.19). Catalysed by phosphate butyryltransferase: yqiS (KFZ58_10105).
  O-Acetyl-L-homoserine <=> L-Homocysteine. O-Acetyl-L-homoserine + Hydrogen sulfide <=> L-Homocysteine + Acetate (R01287, EC 2.5.1.49). Catalysed by O-acetylhomoserine (thiol)-lyase: KFZ58_17300.
  2-Oxosuccinamate <=> Oxaloacetate. 2-Oxosuccinamate + H2O <=> Oxaloacetate + Ammonia (R00348, EC 3.5.1.3). Catalysed by omega-amidase: KFZ58_18095.
  Acyl-[acyl-carrier protein] <=> trans-2,3-Dehydroacyl-[acyl-carrier protein]. Acyl-[acyl-carrier protein] + NADP+ <=> trans-2,3-Dehydroacyl-[acyl-carrier protein] + NADPH + H+ (R01404, EC 1.3.1.10). Catalysed by enoyl-[acyl-carrier protein] reductase I: fabI.
  5-Methylcytosine <=> Thymine. 5-Methylcytosine + H2O <=> Thymine + Ammonia (R01411, EC 3.5.4.1). Catalysed by cytosine/creatinine deaminase: codA, KFZ58_18710.
  2-Dehydro-3-deoxy-D-xylonate <=> Pyruvate. 2-Dehydro-3-deoxy-D-xylonate <=> Pyruvate + Glycolaldehyde (R01782, EC 4.1.2.28). Catalysed by 2-dehydro-3-deoxy-D-pentonate aldolase: KFZ58_05945.
  D-Xylose <=> D-Xylulose (R01432, EC 5.3.1.5). Catalysed by xylose isomerase: xylA.
  Cob(I)alamin <=> Cobamide coenzyme. ATP + Cob(I)alamin <=> Triphosphate + Cobamide coenzyme (R01492, EC 2.5.1.17). Catalysed by cob(I)alamin adenosyltransferase: KFZ58_01310.
  Deoxycytidine <=> dCMP. ATP + Deoxycytidine <=> ADP + dCMP (R01666, EC 2.7.1.74). Catalysed by deoxyadenosine/deoxycytidine kinase: KFZ58_00115.
  Butanoylphosphate <=> Butanoic acid. ATP + Butanoic acid <=> ADP + Butanoylphosphate (R01688, EC 2.7.2.7). Catalysed by butyrate kinase: KFZ58_10095.
  (R)-S-Lactoylglutathione <=> (R)-Lactate. (R)-S-Lactoylglutathione + H2O <=> Glutathione + (R)-Lactate (R01736, EC 3.1.2.6). Catalysed by hydroxyacylglutathione hydrolase: KFZ58_10375.
  2-Keto-D-gluconic acid <=> D-Gluconic acid. D-Gluconic acid + NADP+ <=> 2-Keto-D-gluconic acid + NADPH + H+ (R01739, EC 1.1.1.215). Catalysed by glyoxylate/hydroxypyruvate/2-ketogluconate reductase: KFZ58_06220.
  2-Keto-D-gluconic acid <=> D-Gluconic acid. D-Gluconic acid + FAD <=> 2-Keto-D-gluconic acid + FADH2 (R01741, EC 1.1.99.3). Catalysed by gluconate 2-dehydrogenase alpha chain: KFZ58_06185; gluconate 2-dehydrogenase gamma chain: KFZ58_06190.
  O-Acetyl-L-homoserine <=> L-Homoserine. Acetyl-CoA + L-Homoserine <=> CoA + O-Acetyl-L-homoserine (R01776, EC 2.3.1.31). Catalysed by homoserine O-succinyltransferase/O-acetyltransferase: metA.
  O-Acetyl-L-homoserine <=> L-Homocysteine. O-Acetyl-L-homoserine + Thiosulfate + Thioredoxin + H+ <=> L-Homocysteine + Sulfite + Thioredoxin disulfide + Acetate (R02026). Catalysed by cystathionine gamma-synthase: KFZ58_06200; O-acetylhomoserine (thiol)-lyase: KFZ58_17300.
  Imidazole-4-acetaldehyde <=> Imidazole-4-acetate. Imidazole-4-acetaldehyde + NAD+ + H2O <=> Imidazole-4-acetate + NADH + H+ (R04065, EC 1.2.1.3). Catalysed by aldehyde dehydrogenase (NAD+): KFZ58_06045, KFZ58_10030, KFZ58_13080, KFZ58_13320.
  D-Mannitol 1-phosphate <=> D-Fructose 6-phosphate. D-Mannitol 1-phosphate + NAD+ <=> D-Fructose 6-phosphate + NADH + H+ (R00758, EC 1.1.1.17). Catalysed by mannitol-1-phosphate 5-dehydrogenase: KFZ58_15895.
  (S)-Lactaldehyde <=> (S)-Lactate. (S)-Lactaldehyde + NAD+ + H2O <=> (S)-Lactate + NADH + H+ (R01446, EC 1.2.1.22). Catalysed by lactaldehyde dehydrogenase / glycolaldehyde dehydrogenase: aldA.
  (S)-Lactaldehyde <=> Methylglyoxal. (S)-Lactaldehyde + NADP+ <=> Methylglyoxal + NADPH + H+ (R02260, EC 1.1.1.283). Catalysed by methylglyoxal/glyoxal reductase: KFZ58_13810.
  (S)-Lactaldehyde <=> Methylglyoxal. (S)-Lactaldehyde + NAD+ <=> Methylglyoxal + NADH + H+ (R10715, EC 1.1.1.6). Catalysed by glycerol dehydrogenase: KFZ58_13850.
  Nicotinamide-beta-riboside <=> Nicotinamide. Nicotinamide-beta-riboside + Orthophosphate <=> Nicotinamide + alpha-D-Ribose 1-phosphate (R02294, EC 2.4.2.1). Catalysed by purine-nucleoside phosphorylase: KFZ58_09960; purine-nucleoside phosphorylase: deoD.
  Nicotinamide D-ribonucleotide <=> NAD+. ATP + Nicotinamide D-ribonucleotide <=> Diphosphate + NAD+ (R00137, EC 2.7.7.18). Catalysed by nicotinate-nucleotide adenylyltransferase: KFZ58_10730.
  Deoxycytidine <=> Deoxyuridine. Deoxycytidine + H2O <=> Deoxyuridine + Ammonia (R02485, EC 3.5.4.5). Catalysed by cytidine deaminase: KFZ58_09530.
  Deoxyuridine <=> dUMP. ATP + Deoxyuridine <=> ADP + dUMP (R02099, EC 2.7.1.21). Catalysed by thymidine kinase: KFZ58_16785.
  Deoxyuridine <=> Uracil. Deoxyuridine + Orthophosphate <=> Uracil + 2-Deoxy-D-ribose 1-phosphate (R02484, EC 2.4.2.2, 2.4.2.1). Catalysed by pyrimidine-nucleoside phosphorylase: KFZ58_09955; purine-nucleoside phosphorylase: KFZ58_09960; purine-nucleoside phosphorylase: deoD.
  Mannitol <=> D-Mannitol 1-phosphate. Protein N(pi)-phospho-L-histidine + Mannitol <=> Protein histidine + D-Mannitol 1-phosphate (R02704, EC 2.7.1.197). Catalysed by mannitol PTS system EIIA component: KFZ58_15900; mannitol PTS system EIICBA or EIICB component: KFZ58_15915.
  beta-D-Fructose 6-phosphate <=> alpha-D-Glucose 6-phosphate. alpha-D-Glucose 6-phosphate <=> beta-D-Fructose 6-phosphate (R02740, EC 5.3.1.9). Catalysed by glucose-6-phosphate isomerase: KFZ58_12060.
  2-Deoxy-D-ribose 1-phosphate <=> 2-Deoxy-D-ribose 5-phosphate (R02749, EC 5.4.2.7). Catalysed by phosphopentomutase: deoB.
  2-Deoxy-D-ribose 5-phosphate <=> D-Glyceraldehyde 3-phosphate. 2-Deoxy-D-ribose 5-phosphate <=> D-Glyceraldehyde 3-phosphate + Acetaldehyde (R01066, EC 4.1.2.4). Catalysed by deoxyribose-phosphate aldolase: deoC (KFZ58_05800), deoC (KFZ58_10625).
  2-Deoxy-D-ribose 5-phosphate <=> Deoxyribose. 2-Deoxy-D-ribose 5-phosphate + ADP <=> Deoxyribose + ATP (R02750, EC 2.7.1.15). Catalysed by ribokinase: rbsK.
  3-Oxoacyl-[acyl-carrier protein] <=> (3R)-3-Hydroxyacyl-[acyl-carrier protein]. (3R)-3-Hydroxyacyl-[acyl-carrier protein] + NADP+ <=> 3-Oxoacyl-[acyl-carrier protein] + NADPH + H+ (R02767, EC 1.1.1.100). Catalysed by 3-oxoacyl-[acyl-carrier protein] reductase: fabG, KFZ58_09135, KFZ58_12185, KFZ58_13470, KFZ58_14075, KFZ58_14275, KFZ58_15250, KFZ58_18760.
  (3R)-3-Hydroxyacyl-[acyl-carrier protein] <=> trans-2,3-Dehydroacyl-[acyl-carrier protein]. (3R)-3-Hydroxyacyl-[acyl-carrier protein] <=> trans-2,3-Dehydroacyl-[acyl-carrier protein] + H2O (R10208, EC 4.2.1.59). Catalysed by 3-hydroxyacyl-[acyl-carrier-protein] dehydratase: fabZ.
  UDP-N-acetylmuramoyl-L-alanine <=> UDP-N-acetylmuramoyl-L-alanyl-D-glutamate. ATP + UDP-N-acetylmuramoyl-L-alanine + D-Glutamate <=> ADP + Orthophosphate + UDP-N-acetylmuramoyl-L-alanyl-D-glutamate (R02783, EC 6.3.2.9). Catalysed by UDP-N-acetylmuramoylalanine--D-glutamate ligase: KFZ58_08385.
  UDP-N-acetylmuramoyl-L-alanyl-D-glutamate <=> UDP-N-acetylmuramoyl-L-alanyl-gamma-D-glutamyl-L-lysine. ATP + UDP-N-acetylmuramoyl-L-alanyl-D-glutamate + L-Lysine <=> ADP + Orthophosphate + UDP-N-acetylmuramoyl-L-alanyl-gamma-D-glutamyl-L-lysine (R02786, EC 6.3.2.7). Catalysed by UDP-N-acetylmuramoyl-L-alanyl-D-glutamate-L-lysine ligase: KFZ58_10795.
  UDP-N-acetylmuramoyl-L-alanyl-gamma-D-glutamyl-L-lysine <=> UDPMurNAc(oyl-L-Ala-D-gamma-Glu-L-Lys-D-Ala-D-Ala). ATP + UDP-N-acetylmuramoyl-L-alanyl-gamma-D-glutamyl-L-lysine + D-Alanyl-D-alanine <=> ADP + Orthophosphate + UDPMurNAc(oyl-L-Ala-D-gamma-Glu-L-Lys-D-Ala-D-Ala) (R04573, EC 6.3.2.10). Catalysed by UDP-N-acetylmuramoyl-tripeptide--D-alanyl-D-alanine ligase: KFZ58_08375.
  UDPMurNAc(oyl-L-Ala-D-gamma-Glu-L-Lys-D-Ala-D-Ala) <=> MurAc(oyl-L-Ala-D-gamma-Glu-L-Lys-D-Ala-D-Ala)-diphospho-undecaprenol. UDPMurNAc(oyl-L-Ala-D-gamma-Glu-L-Lys-D-Ala-D-Ala) + di-trans,poly-cis-Undecaprenyl phosphate <=> UMP + MurAc(oyl-L-Ala-D-gamma-Glu-L-Lys-D-Ala-D-Ala)-diphospho-undecaprenol (R05629, EC 2.7.8.13). Catalysed by phospho-N-acetylmuramoyl-pentapeptide-transferase: mraY.
  MurAc(oyl-L-Ala-D-gamma-Glu-L-Lys-D-Ala-D-Ala)-diphospho-undecaprenol <=> Undecaprenyl-diphospho-N-acetylmuramoyl-(N-acetylglucosamine)-L-alanyl-gamma-D-glutamyl-L-lysyl-D-alanyl-D-alanine. MurAc(oyl-L-Ala-D-gamma-Glu-L-Lys-D-Ala-D-Ala)-diphospho-undecaprenol + UDP-N-acetyl-alpha-D-glucosamine <=> Undecaprenyl-diphospho-N-acetylmuramoyl-(N-acetylglucosamine)-L-alanyl-gamma-D-glutamyl-L-lysyl-D-alanyl-D-alanine + UDP (R05662, EC 2.4.1.227). Catalysed by UDP-N-acetylglucosamine--N-acetylmuramyl-(pentapeptide) pyrophosphoryl-undecaprenol N-acetylglucosamine transferase: KFZ58_06550.
  XTP <=> Xanthosine 5'-phosphate. XTP + H2O <=> Xanthosine 5'-phosphate + Diphosphate (R02720, EC 3.6.1.66). Catalysed by XTP/dITP diphosphohydrolase: KFZ58_11215.
  Pantetheine <=> Pantetheine 4'-phosphate. ATP + Pantetheine <=> ADP + Pantetheine 4'-phosphate (R02971, EC 2.7.1.33). Catalysed by type III pantothenate kinase: KFZ58_00540.
  UDP-N-acetylmuramoyl-L-alanine <=> UDP-N-acetylmuramate. ATP + UDP-N-acetylmuramate + L-Alanine <=> ADP + Orthophosphate + UDP-N-acetylmuramoyl-L-alanine (R03193, EC 6.3.2.8). Catalysed by UDP-N-acetylmuramate--alanine ligase: KFZ58_11775.
  O-Acetyl-L-homoserine <=> L-Cystathionine. O-Acetyl-L-homoserine + L-Cysteine <=> L-Cystathionine + Acetate (R03217, EC 2.5.1.48). Catalysed by cystathionine gamma-synthase: KFZ58_06200.
  4-Trimethylammoniobutanal <=> 4-Trimethylammoniobutanoate. 4-Trimethylammoniobutanal + NAD+ + H2O <=> 4-Trimethylammoniobutanoate + NADH + H+ (R03283, EC 1.2.1.3). Catalysed by aldehyde dehydrogenase (NAD+): KFZ58_06045, KFZ58_10030, KFZ58_13080, KFZ58_13320.
  3-Hydroxyphenylacetate <=> 3,4-Dihydroxyphenylacetate. 3-Hydroxyphenylacetate + Oxygen + NADH + H+ <=> 3,4-Dihydroxyphenylacetate + NAD+ + H2O (R03299, EC 1.14.14.9). Catalysed by FAD reductase [NAD(P)H]: KFZ58_18400.
  2',3'-Cyclic AMP <=> 3'-AMP. 2',3'-Cyclic AMP + H2O <=> 3'-AMP (R03537, EC 3.1.4.16). Catalysed by 2',3'-cyclic-nucleotide 2'-phosphodiesterase / 3'-nucleotidase: KFZ58_12630; 2',3'-cyclic-nucleotide 2'-phosphodiesterase: KFZ58_09175.
  3'-AMP <=> Adenosine. 3'-AMP + H2O <=> Adenosine + Orthophosphate (R01562, EC 3.1.3.6). Catalysed by 2',3'-cyclic-nucleotide 2'-phosphodiesterase / 3'-nucleotidase: KFZ58_12630.
  2',3'-Cyclic UMP <=> 3'-UMP. 2',3'-Cyclic UMP + H2O <=> 3'-UMP (R03538, EC 3.1.4.16). Catalysed by 2',3'-cyclic-nucleotide 2'-phosphodiesterase / 3'-nucleotidase: KFZ58_12630; 2',3'-cyclic-nucleotide 2'-phosphodiesterase: KFZ58_09175.
  3'-UMP <=> Uridine. 3'-UMP + H2O <=> Uridine + Orthophosphate (R01877, EC 3.1.3.6). Catalysed by 2',3'-cyclic-nucleotide 2'-phosphodiesterase / 3'-nucleotidase: KFZ58_12630.
  Carbamate <=> Carbamoyl phosphate. ATP + Carbamate <=> ADP + Carbamoyl phosphate (R01395, EC 6.3.5.5). Catalysed by carbamoyl-phosphate synthase large subunit: carB; carbamoyl-phosphate synthase small subunit: KFZ58_06455, KFZ58_08500.
  D-Allose 6-phosphate <=> D-Allulose 6-phosphate (R09030, EC 5.3.1.6). Catalysed by ribose 5-phosphate isomerase B: rpiB.
  L-Selenocysteine <=> L-Alanine + Hydrogen selenide. L-Selenocysteine + Reduced acceptor <=> Hydrogen selenide + L-Alanine + Acceptor (R03599, EC 4.4.1.16). Catalysed by cysteine desulfurase / selenocysteine lyase: KFZ58_12375.
  Phylloquinone <=> Phylloquinol. Phylloquinone + NADH + H+ <=> Phylloquinol + NAD+ (R03816, EC 1.6.5.2). Catalysed by NAD(P)H dehydrogenase (quinone): wrbA; NAD(P)H dehydrogenase (quinone): KFZ58_17835.
  Glutaminyl-tRNA <=> L-Glutamyl-tRNA(Gln). Glutaminyl-tRNA + L-Glutamate + Orthophosphate + ADP <=> L-Glutamyl-tRNA(Gln) + L-Glutamine + ATP + H2O (R03905, EC 6.3.5.7). Catalysed by aspartyl-tRNA(Asn)/glutamyl-tRNA(Gln) amidotransferase subunit A: gatA (KFZ58_04940), KFZ58_07700; aspartyl-tRNA(Asn)/glutamyl-tRNA(Gln) amidotransferase subunit B: gatB (KFZ58_04945); aspartyl-tRNA(Asn)/glutamyl-tRNA(Gln) amidotransferase subunit C: gatC (KFZ58_04935).
  L-Glutamyl-tRNA(Gln) <=> L-Glutamate. ATP + L-Glutamate + tRNA(Gln) <=> AMP + Diphosphate + L-Glutamyl-tRNA(Gln) (R03651, EC 6.1.1.24). Catalysed by nondiscriminating glutamyl-tRNA synthetase: KFZ58_00700.
  2',3'-Cyclic CMP <=> 3'-CMP. 2',3'-Cyclic CMP + H2O <=> 3'-CMP (R03929, EC 3.1.4.16). Catalysed by 2',3'-cyclic-nucleotide 2'-phosphodiesterase / 3'-nucleotidase: KFZ58_12630; 2',3'-cyclic-nucleotide 2'-phosphodiesterase: KFZ58_09175.
  3'-CMP <=> Cytidine. 3'-CMP + H2O <=> Cytidine + Orthophosphate (R02370, EC 3.1.3.6). Catalysed by 2',3'-cyclic-nucleotide 2'-phosphodiesterase / 3'-nucleotidase: KFZ58_12630.
  2-Methylbut-2-enoyl-CoA <=> (S)-2-Methylbutanoyl-CoA. (S)-2-Methylbutanoyl-CoA + Acceptor <=> 2-Methylbut-2-enoyl-CoA + Reduced acceptor (R03172, EC 1.3.8.1, 1.3.8.7). Catalysed by butyryl-CoA dehydrogenase: KFZ58_16845; acyl-CoA dehydrogenase: KFZ58_14000, KFZ58_14080, KFZ58_14220.
  5-Hydroxyindoleacetaldehyde <=> 5-Hydroxyindoleacetate. 5-Hydroxyindoleacetaldehyde + NAD+ + H2O <=> 5-Hydroxyindoleacetate + H+ + NADH (R04903, EC 1.2.1.3). Catalysed by aldehyde dehydrogenase (NAD+): KFZ58_06045, KFZ58_10030, KFZ58_13080, KFZ58_13320.
  L-Selenocysteine <=> L-Selenocystathionine. O-Phosphorylhomoserine + L-Selenocysteine <=> L-Selenocystathionine + Orthophosphate (R04944, EC 2.5.1.48). Catalysed by cystathionine gamma-synthase: KFZ58_06200.
  L-Selenocystathionine <=> Selenohomocysteine. L-Selenocystathionine + H2O <=> Selenohomocysteine + Ammonia + Pyruvate (R04941, EC 4.4.1.13). Catalysed by cysteine-S-conjugate beta-lyase: metC; cysteine-S-conjugate beta-lyase: KFZ58_12065.
  L-Selenomethionine <=> Methaneselenol. L-Selenomethionine + H2O <=> Methaneselenol + Ammonia + 2-Oxobutanoate (R04770, EC 4.4.1.11). Catalysed by methionine-gamma-lyase: megL.
  L-Selenomethionine <=> Selenomethionyl-tRNA(Met). ATP + L-Selenomethionine + tRNA(Met) <=> AMP + Diphosphate + Selenomethionyl-tRNA(Met) (R04773, EC 6.1.1.10). Catalysed by methionyl-tRNA synthetase: metG (KFZ58_00335).
  L-Selenocysteine <=> L-Selenocystathionine. O-Succinyl-L-homoserine + L-Selenocysteine <=> L-Selenocystathionine + Succinate (R04946, EC 2.5.1.48). Catalysed by cystathionine gamma-synthase: KFZ58_06200.
  2',3'-Cyclic GMP <=> Guanosine 3'-phosphate. 2',3'-Cyclic GMP + H2O <=> Guanosine 3'-phosphate (R05135, EC 3.1.4.16). Catalysed by 2',3'-cyclic-nucleotide 2'-phosphodiesterase / 3'-nucleotidase: KFZ58_12630; 2',3'-cyclic-nucleotide 2'-phosphodiesterase: KFZ58_09175.
  Guanosine 3'-phosphate <=> Guanosine. Guanosine 3'-phosphate + H2O <=> Guanosine + Orthophosphate (R02148, EC 3.1.3.6). Catalysed by 2',3'-cyclic-nucleotide 2'-phosphodiesterase / 3'-nucleotidase: KFZ58_12630.
  trans-3-Chloroacrylic acid <=> trans-3-Chloroallyl aldehyde. trans-3-Chloroallyl aldehyde + H2O <=> trans-3-Chloroacrylic acid + 2 H+ (R05237, EC 1.2.1.3). Catalysed by aldehyde dehydrogenase (NAD+): KFZ58_06045, KFZ58_10030, KFZ58_13080, KFZ58_13320.
  trans-3-Chloroallyl aldehyde <=> trans-3-Chloro-2-propene-1-ol. trans-3-Chloro-2-propene-1-ol + NAD+ <=> trans-3-Chloroallyl aldehyde + NADH + H+ (R05233, EC 1.1.1.1). Catalysed by alcohol dehydrogenase: KFZ58_03980; S-(hydroxymethyl)glutathione dehydrogenase / alcohol dehydrogenase: KFZ58_02290.
  cis-3-Chloroacrylic acid <=> cis-3-Chloroallyl aldehyde. cis-3-Chloroallyl aldehyde + H2O <=> cis-3-Chloroacrylic acid + 2 H+ (R05238, EC 1.2.1.3). Catalysed by aldehyde dehydrogenase (NAD+): KFZ58_06045, KFZ58_10030, KFZ58_13080, KFZ58_13320.
  cis-3-Chloroallyl aldehyde <=> cis-3-Chloro-2-propene-1-ol. cis-3-Chloro-2-propene-1-ol + NAD+ <=> cis-3-Chloroallyl aldehyde + NADH + H+ (R05234, EC 1.1.1.1). Catalysed by alcohol dehydrogenase: KFZ58_03980; S-(hydroxymethyl)glutathione dehydrogenase / alcohol dehydrogenase: KFZ58_02290.
  Chloroacetic acid <=> Chloroacetaldehyde. Chloroacetaldehyde + NAD+ + H2O <=> Chloroacetic acid + NADH + H+ (R05286, EC 1.2.1.3). Catalysed by aldehyde dehydrogenase (NAD+): KFZ58_06045, KFZ58_10030, KFZ58_13080, KFZ58_13320.
  Adipyl-CoA <=> 5-Carboxy-2-pentenoyl-CoA. Adipyl-CoA + FAD <=> 5-Carboxy-2-pentenoyl-CoA + FADH2 (R06943, EC 1.3.99.-). Catalysed by acyl-CoA dehydrogenase: KFZ58_13885.
  4-Chlorocatechol <=> 5-Chloro-2-hydroxymuconic semialdehyde. 4-Chlorocatechol + Oxygen <=> 5-Chloro-2-hydroxymuconic semialdehyde (R05406, EC 1.13.11.2). Catalysed by catechol 2,3-dioxygenase: KFZ58_14460; catechol 2,3-dioxygenase: KFZ58_02055.
  D-Sorbitol <=> Sorbitol 6-phosphate. Protein N(pi)-phospho-L-histidine + D-Sorbitol <=> Protein histidine + Sorbitol 6-phosphate (R05820, EC 2.7.1.198). Catalysed by glucitol/sorbitol PTS system EIIA component: KFZ58_05770; glucitol/sorbitol PTS system EIIB component: KFZ58_05765; glucitol/sorbitol PTS system EIIC component: KFZ58_05760.
  Sorbitol 6-phosphate <=> D-Fructose 6-phosphate. Sorbitol 6-phosphate + NAD+ <=> D-Fructose 6-phosphate + NADH + H+ (R07133, EC 1.1.1.140). Catalysed by sorbitol-6-phosphate 2-dehydrogenase: KFZ58_05745.
  (R,R)-Tartaric acid <=> 2-Hydroxy-3-oxosuccinate. (R,R)-Tartaric acid + NAD+ <=> 2-Hydroxy-3-oxosuccinate + NADH + H+ (R06180, EC 1.1.1.93). Catalysed by tartrate dehydrogenase/decarboxylase / D-malate dehydrogenase: KFZ58_05855, KFZ58_06035, KFZ58_06265, KFZ58_07530.
  (R)-Lipoate <=> Lipoyl-AMP. ATP + (R)-Lipoate <=> Diphosphate + Lipoyl-AMP (R07770, EC 6.3.1.20). Catalysed by lipoate---protein ligase: KFZ58_01405, KFZ58_06905.
  FADH2 <=> FAD. FAD + NADPH + H+ <=> FADH2 + NADP+ (R09520, EC 1.5.1.45). Catalysed by FAD reductase [NAD(P)H]: KFZ58_18400.
  FADH2 <=> FAD. FADH2 + NAD+ <=> FAD + NADH + H+ (R09748, EC 1.5.1.45). Catalysed by FAD reductase [NAD(P)H]: KFZ58_18400.
  Propane-1,2-diol <=> Hydroxyacetone. Propane-1,2-diol + NAD+ <=> Hydroxyacetone + NADH + H+ (R10717, EC 1.1.1.6). Catalysed by glycerol dehydrogenase: KFZ58_13850.
  (S)-2-Aminobutanoate <=> 2-Oxobutanoate. (S)-2-Aminobutanoate + 2-Oxoglutarate <=> 2-Oxobutanoate + L-Glutamate (R10991, EC 2.6.1.42). Catalysed by branched-chain amino acid aminotransferase: KFZ58_13655.
  (R)-Lipoate <=> Enzyme N6-(lipoyl)lysine. ATP + (R)-Lipoate + [Lipoyl-carrier protein]-L-lysine <=> Protein N6-(lipoyl)lysine + AMP + Diphosphate (R11143, EC 6.3.1.20). Catalysed by lipoate---protein ligase: KFZ58_01405, KFZ58_06905.
  Acyl-[acyl-carrier protein] <=> Acyl phosphate. Acyl-[acyl-carrier protein] + Orthophosphate <=> Acyl phosphate + Acyl-carrier protein (R12240, EC 2.3.1.274). Catalysed by phosphate acyltransferase: plsX (KFZ58_08660).
  (R)-Lipoate <=> Lipoylprotein. ATP + (R)-Lipoate + Glycine cleavage system H <=> Lipoylprotein + AMP + Diphosphate (R12433, EC 6.3.1.20). Catalysed by lipoate---protein ligase: KFZ58_01405, KFZ58_06905.
  Dihydrolipoate <=> Dihydrolipoyl-AMP. ATP + Dihydrolipoate <=> Dihydrolipoyl-AMP + Diphosphate (R12434). Catalysed by lipoate---protein ligase: KFZ58_01405, KFZ58_06905.
  Acyl-[acyl-carrier protein] + Malonyl-[acyl-carrier protein] <=> 3-Oxoacyl-[acyl-carrier protein] + CO2 + Acyl-carrier protein (R02768, EC 2.3.1.179). Catalysed by 3-oxoacyl-[acyl-carrier-protein] synthase II: fabF.

[Other genes on the map]
  atpB (KFZ58_16695): F0F1 ATP synthase subunit A [K02108]
  atpF (KFZ58_16685): F0F1 ATP synthase subunit B [K02109]
  atpE (KFZ58_16690): F0F1 ATP synthase subunit C [K02110]
  atpA (KFZ58_16675): F0F1 ATP synthase subunit alpha [K02111; EC 7.1.2.2, 7.2.2.1]
  KFZ58_16680: F0F1 ATP synthase subunit delta [K02113]
  KFZ58_16660: F0F1 ATP synthase subunit epsilon [K02114]
  KFZ58_16670: F0F1 ATP synthase subunit gamma [K02115]
  ctaD (KFZ58_08225): cytochrome c oxidase subunit I [K02274; EC 7.1.1.9]
  KFZ58_06945: cytochrome c oxidase subunit II [K02275; EC 7.1.1.9]
  coxB (KFZ58_08220): cytochrome c oxidase subunit II [K02275; EC 7.1.1.9]
  KFZ58_08230: cytochrome (ubi)quinol oxidase subunit III [K02276; EC 7.1.1.9]
  ctaF (KFZ58_08235): cytochrome c oxidase subunit IVB [K02277; EC 7.1.1.9]
  nagB (KFZ58_13165): glucosamine-6-phosphate deaminase [K02564; EC 3.5.99.6]
  KFZ58_07855: NAD(P)/FAD-dependent oxidoreductase [K03885; EC 1.6.5.9]
  KFZ58_12155: NAD(P)/FAD-dependent oxidoreductase [K03885; EC 1.6.5.9]
  KFZ58_09655: ubiquinol-cytochrome c reductase iron-sulfur subunit [K03886; EC 7.1.1.8]
  KFZ58_09650: cytochrome b6 [K03887; EC 7.1.1.8]
  KFZ58_09645: c-type cytochrome [K03888; EC 7.1.1.8]
  KFZ58_09565: PBP1A family penicillin-binding protein [K05366; EC 2.4.99.28, 3.4.16.4]
  KFZ58_00055: D-alanyl-D-alanine carboxypeptidase [K07258; EC 3.4.16.4]
  KFZ58_09875: D-alanyl-D-alanine carboxypeptidase [K07258; EC 3.4.16.4]
  KFZ58_09950: D-alanyl-D-alanine carboxypeptidase [K07258; EC 3.4.16.4]
  dacB (KFZ58_07690): D-alanyl-D-alanine carboxypeptidase/D-alanyl-D-alanine-endopeptidase [K07259; EC 3.4.16.4, 3.4.21.-]
  dacB (KFZ58_16440): D-alanyl-D-alanine carboxypeptidase/D-alanyl-D-alanine-endopeptidase [K07259; EC 3.4.16.4, 3.4.21.-]
  dacB (KFZ58_18785): D-alanyl-D-alanine carboxypeptidase/D-alanyl-D-alanine-endopeptidase [K07259; EC 3.4.16.4, 3.4.21.-]
  KFZ58_08365: stage V sporulation protein D [K08384]
  KFZ58_08360: PASTA domain-containing protein [K08724]
  KFZ58_01935: pyridoxal phosphate-dependent aminotransferase [K08969; EC 2.6.1.117]
  KFZ58_17670: NAD(P)/FAD-dependent oxidoreductase [K10210; EC 1.14.99.44]
  KFZ58_17770: DoxX family protein [K16937; EC 1.8.5.2]
  KFZ58_06105: choloylglycine hydrolase [K19200]
  KFZ58_16880: penicillin-binding protein [K21464; EC 2.4.99.28, 3.4.16.4]
  KFZ58_10430: penicillin-binding protein 2 [K21465]

The pathway described above: Metabolic pathways - Virgibacillus salidurans
KEGG pathway vik01100

[Modules complete in this genome]
  Lysine biosynthesis, DAP dehydrogenase pathway, aspartate => lysine (M00526)
  Lysine biosynthesis, DAP aminotransferase pathway, aspartate => lysine (M00527)
  Valine/isoleucine biosynthesis, pyruvate => valine / 2-oxobutanoate => isoleucine (M00019)
  Shikimate pathway, phosphoenolpyruvate + erythrose-4P => chorismate (M00022)
  C10-C20 isoprenoid biosynthesis, bacteria (M00364)
  Histidine biosynthesis, PRPP => histidine (M00026)
  Ornithine biosynthesis, glutamate => ornithine (M00028)
  Pyrimidine degradation, uracil => beta-alanine, thymine => 3-aminoisobutanoate (M00046)
  Adenine ribonucleotide biosynthesis, IMP => ADP,ATP (M00049)
  Guanine ribonucleotide biosynthesis, IMP => GDP,GTP (M00050)
  Pyrimidine ribonucleotide biosynthesis, UMP => UDP/UTP,CDP/CTP (M00052)
  Deoxyribonucleotide biosynthesis, ADP/GDP/CDP/UDP => dATP/dGTP/dCTP/dUTP (M00053)
  beta-Oxidation, acyl-CoA synthesis (M00086)
  C1-unit interconversion, prokaryotes (M00140)
  Formaldehyde assimilation, ribulose monophosphate pathway (M00345)
  Histidine degradation, histidine => N-formiminoglutamate => glutamate (M00045)
  Citrate cycle, first carbon oxidation, oxaloacetate => 2-oxoglutarate (M00010)
  Citrate cycle, second carbon oxidation, 2-oxoglutarate => oxaloacetate (M00011)
  Glyoxylate cycle (M00012)
  Glycolysis, core module involving three-carbon compounds (M00002)
  Gluconeogenesis, oxaloacetate => fructose-6P (M00003)
  Pentose phosphate pathway (Pentose phosphate cycle) (M00004)
  PRPP biosynthesis, ribose-5P => PRPP (M00005)
  Pentose phosphate pathway, oxidative phase, glucose-6P => ribulose-5P (M00006)
  Glycolysis (Embden-Meyerhof pathway), glucose => pyruvate (M00001)
  Pentose phosphate pathway, non-oxidative phase, fructose-6P => ribose-5P (M00007)
  Citrate cycle (TCA cycle, Krebs cycle) (M00009)
  Proline biosynthesis, glutamate => proline (M00015)
  Threonine biosynthesis, aspartate => homoserine => threonine (M00018)
  Coenzyme A biosynthesis, pantothenate => CoA (M00120)
  Assimilatory sulfate reduction, sulfate => H2S (M00176)
  Cytochrome bc1 complex respiratory unit (M00151)
  Cytochrome c oxidase, prokaryotes (M00155)
  Betaine biosynthesis, choline => betaine (M00555)
  Isoleucine biosynthesis, threonine => 2-oxobutanoate => isoleucine (M00570)
  Catechol meta-cleavage, catechol => acetyl-CoA / 4-methylcatechol => propanoyl-CoA (M00569)
  Phosphate acetyltransferase-acetate kinase pathway, acetyl-CoA => acetate (M00579)
  Pentose phosphate pathway, archaea, fructose-6P => ribose-5P (M00580)
  Leucine biosynthesis, 2-oxoisovalerate => 2-oxoisocaproate (M00432)
  Fatty acid biosynthesis, initiation (M00082)
  Fatty acid biosynthesis, elongation (M00083)
  Pyruvate oxidation, pyruvate => acetyl-CoA (M00307)
  Cysteine biosynthesis, methionine => cysteine (M00609)
  beta-Oxidation (M00087)
  Arginine biosynthesis, ornithine => arginine (M00844)
  Molybdenum cofactor biosynthesis, GTP => molybdenum cofactor (M00880)
  Proline degradation, proline => glutamate (M00970)
  UDP-GlcNAc biosynthesis, prokaryotes, Fru-6P => UDP-GlcNAc (M00909)
  Pyridoxal phosphate biosynthesis, R5P + glyceraldehyde-3P + glutamine => pyridoxal-P (M00916)
  Thiamine salvage pathway, HMP/HET => TMP (M00899)
  UDP-MurNAc biosynthesis, Fru-6P => UDP-MurNAc (M00995)
  PreQ1 biosynthesis, GTP => 7-Aminomethyl-7-deazaguanine (M00988)
  UDP-GlcA/GalA biosynthesis, UDP-Glc => UDP-GlcA => UDP-GalA (M00999)
  Methylcitrate cycle (M00982)

[Related pathways]
  Glycolysis / Gluconeogenesis; Citrate cycle (TCA cycle); Pentose phosphate pathway; Pentose and glucuronate interconversions; Fructose and mannose metabolism; Galactose metabolism; Ascorbate and aldarate metabolism; Fatty acid biosynthesis; Fatty acid degradation; Steroid biosynthesis; Ubiquinone and other terpenoid-quinone biosynthesis; Oxidative phosphorylation; Arginine biosynthesis; Purine metabolism; Pyrimidine metabolism; Alanine, aspartate and glutamate metabolism; Glycine, serine and threonine metabolism; Monobactam biosynthesis; Cysteine and methionine metabolism; Valine, leucine and isoleucine degradation; Valine, leucine and isoleucine biosynthesis; Lysine biosynthesis; Lysine degradation; Arginine and proline metabolism; Carbapenem biosynthesis; Histidine metabolism; Tyrosine metabolism; Phenylalanine metabolism; Benzoate degradation; Tryptophan metabolism; Phenylalanine, tyrosine and tryptophan biosynthesis; Novobiocin biosynthesis; Phenazine biosynthesis; beta-Alanine metabolism; Taurine and hypotaurine metabolism; Phosphonate and phosphinate metabolism; Selenocompound metabolism; Cyanoamino acid metabolism; D-Amino acid metabolism; Glutathione metabolism; Starch and sucrose metabolism; Amino sugar and nucleotide sugar metabolism; Streptomycin biosynthesis; Polyketide sugar unit biosynthesis; Acarbose and validamycin biosynthesis; Lipopolysaccharide biosynthesis; O-Antigen nucleotide sugar biosynthesis; O-Antigen repeat unit biosynthesis; Exopolysaccharide biosynthesis; Peptidoglycan biosynthesis; Teichoic acid biosynthesis; Glycerolipid metabolism; Inositol phosphate metabolism; Glycerophospholipid metabolism; alpha-Linolenic acid metabolism; Pyruvate metabolism; Dioxin degradation; Xylene degradation; Chloroalkane and chloroalkene degradation; Naphthalene degradation; Glyoxylate and dicarboxylate metabolism; Propanoate metabolism; Styrene degradation; Butanoate metabolism; C5-Branched dibasic acid metabolism; One carbon pool by folate; Methane metabolism; Carbon fixation by Calvin cycle; Other carbon fixation pathways; Thiamine metabolism; Riboflavin metabolism; Vitamin B6 metabolism; Nicotinate and nicotinamide metabolism; Pantothenate and CoA biosynthesis; Biotin metabolism; Lipoic acid metabolism; Folate biosynthesis; Porphyrin metabolism; Terpenoid backbone biosynthesis; Carotenoid biosynthesis; Pinene, camphor and geraniol degradation; Sesquiterpenoid and triterpenoid biosynthesis; Nitrogen metabolism; Sulfur metabolism; Biosynthesis of various plant secondary metabolites
